AGORA2 Bacillus thuringiensis serovar kurstaki str T03a001: Transport, extracellular (part 2 of 2)
Organism: Bacillus thuringiensis serovar kurstaki str T03a001
184 reactions and 224 genes.

89. Transport of Glycylleucine by the Apical Pept1 Amino Acid Transporters (GLYLEUPEPT1tc)
   Glycylleucine [extracellular space] + H+ [extracellular space] => Glycylleucine [cytosol] + H+ [cytosol]
   Genes: (BTHUR0006_RS01055 or BTHUR0006_RS06065 or BTHUR0006_RS04230) or (BTHUR0006_RS01065 or BTHUR0006_RS04240 or BTHUR0006_RS06075 or BTHUR0006_RS10430 or BTHUR0006_RS03970) or (BTHUR0006_RS01060 or BTHUR0006_RS06070 or BTHUR0006_RS04235) or (BTHUR0006_RS16555 or BTHUR0006_RS06085 or BTHUR0006_RS06055 or BTHUR0006_RS16545 or BTHUR0006_RS04250 or BTHUR0006_RS16550 or BTHUR0006_RS04160 or BTHUR0006_RS01005 or BTHUR0006_RS08855 or BTHUR0006_RS00820 or BTHUR0006_RS13390 or BTHUR0006_RS09610 or BTHUR0006_RS00815 or BTHUR0006_RS13165)

90. Glycyl-L-methionine transport via ABC system (GLYMETabc)
   ATP [cytosol] + Glycyl-L-methionine [extracellular space] + H2O [cytosol] => ADP [cytosol] + Glycyl-L-methionine [cytosol] + H+ [cytosol] + phosphate [cytosol]
   Genes: (BTHUR0006_RS04230 or BTHUR0006_RS06065 or BTHUR0006_RS01055) or (BTHUR0006_RS06075 or BTHUR0006_RS04240 or BTHUR0006_RS01065 or BTHUR0006_RS03970 or BTHUR0006_RS10430) or (BTHUR0006_RS04235 or BTHUR0006_RS06070 or BTHUR0006_RS01060) or (BTHUR0006_RS16555 or BTHUR0006_RS06055 or BTHUR0006_RS06085 or BTHUR0006_RS04250 or BTHUR0006_RS16545 or BTHUR0006_RS16550 or BTHUR0006_RS01005 or BTHUR0006_RS08855 or BTHUR0006_RS13390 or BTHUR0006_RS00820 or BTHUR0006_RS04160 or BTHUR0006_RS13165 or BTHUR0006_RS09610 or BTHUR0006_RS00815)

91. Glycyl-L-phenylalanine transport via ABC system (GLYPHEabc)
   ATP [cytosol] + Glycylphenylalanine [extracellular space] + H2O [cytosol] => ADP [cytosol] + Glycylphenylalanine [cytosol] + H+ [cytosol] + phosphate [cytosol]
   Genes: (BTHUR0006_RS06065 or BTHUR0006_RS04230 or BTHUR0006_RS01055) or (BTHUR0006_RS10430 or BTHUR0006_RS03970 or BTHUR0006_RS01065 or BTHUR0006_RS04240 or BTHUR0006_RS06075) or (BTHUR0006_RS04235 or BTHUR0006_RS06070 or BTHUR0006_RS01060) or (BTHUR0006_RS16545 or BTHUR0006_RS04250 or BTHUR0006_RS16550 or BTHUR0006_RS16555 or BTHUR0006_RS06055 or BTHUR0006_RS06085 or BTHUR0006_RS09610 or BTHUR0006_RS00815 or BTHUR0006_RS13165 or BTHUR0006_RS04160 or BTHUR0006_RS08855 or BTHUR0006_RS01005 or BTHUR0006_RS00820 or BTHUR0006_RS13390)

92. Glycyl-L-proline transport via ABC system (GLYPROabc)
   ATP [cytosol] + Glycylproline [extracellular space] + H2O [cytosol] => ADP [cytosol] + Glycylproline [cytosol] + H+ [cytosol] + phosphate [cytosol]
   Genes: (BTHUR0006_RS01055 or BTHUR0006_RS04230 or BTHUR0006_RS06065) or (BTHUR0006_RS01065 or BTHUR0006_RS06075 or BTHUR0006_RS04240 or BTHUR0006_RS10430 or BTHUR0006_RS03970) or (BTHUR0006_RS04235 or BTHUR0006_RS01060 or BTHUR0006_RS06070) or (BTHUR0006_RS06085 or BTHUR0006_RS06055 or BTHUR0006_RS16555 or BTHUR0006_RS16550 or BTHUR0006_RS04250 or BTHUR0006_RS16545 or BTHUR0006_RS13390 or BTHUR0006_RS00820 or BTHUR0006_RS08855 or BTHUR0006_RS01005 or BTHUR0006_RS04160 or BTHUR0006_RS13165 or BTHUR0006_RS00815 or BTHUR0006_RS09610)

93. Glycyl-L-tyrosine transport via ABC system (GLYTYRabc)
   ATP [cytosol] + Glycyl-L-tyrosine [extracellular space] + H2O [cytosol] => ADP [cytosol] + Glycyl-L-tyrosine [cytosol] + H+ [cytosol] + phosphate [cytosol]
   Genes: (BTHUR0006_RS04230 or BTHUR0006_RS06065 or BTHUR0006_RS01055) or (BTHUR0006_RS01065 or BTHUR0006_RS04240 or BTHUR0006_RS06075 or BTHUR0006_RS10430 or BTHUR0006_RS03970) or (BTHUR0006_RS04235 or BTHUR0006_RS06070 or BTHUR0006_RS01060) or (BTHUR0006_RS04250 or BTHUR0006_RS16545 or BTHUR0006_RS16550 or BTHUR0006_RS16555 or BTHUR0006_RS06055 or BTHUR0006_RS06085 or BTHUR0006_RS09610 or BTHUR0006_RS00815 or BTHUR0006_RS13165 or BTHUR0006_RS04160 or BTHUR0006_RS08855 or BTHUR0006_RS01005 or BTHUR0006_RS00820 or BTHUR0006_RS13390)

94. Glycine Reversible Transport via Proton Symport (GLYt2r)
   Glycine [extracellular space] + H+ [extracellular space] <=> Glycine [cytosol] + H+ [cytosol]
   Genes: 527023.3.2457_7.peg

95. H2O Transport via Diffusion (H2Ot)
   H2O [extracellular space] <=> H2O [cytosol]

96. Heme transport via ABC system (HEMEti), EC 3.6.3.41
   ATP [cytosol] + H2O [cytosol] + Protoheme [extracellular space] => ADP [cytosol] + H+ [cytosol] + Protoheme [cytosol] + phosphate [cytosol]

97. hexanesulfonate transport via ABC system (HEXSabc)
   ATP [cytosol] + H2O [cytosol] + hexanesulfonate [extracellular space] => ADP [cytosol] + H+ [cytosol] + hexanesulfonate [cytosol] + phosphate [cytosol]
   Genes: BTHUR0006_RS13575 and BTHUR0006_RS13570 and BTHUR0006_RS13580

98. Mercury (Hg+2) ABC transporter (HG2abc)
   ATP [cytosol] + H2O [cytosol] + Hg2+ [cytosol] => ADP [cytosol] + H+ [cytosol] + Hg2+ [extracellular space] + phosphate [cytosol]
   Genes: BTHUR0006_RS17775 or BTHUR0006_RS02265

99. Hypoxanthine Transport (HYXNt)
   Hypoxanthine [extracellular space] <=> Hypoxanthine [cytosol]
   Genes: BTHUR0006_RS03735 or BTHUR0006_RS03345

100. L-isoleucine transport via ABC system (ILEabc)
   ATP [cytosol] + H2O [cytosol] + L-isoleucine [extracellular space] => ADP [cytosol] + H+ [cytosol] + L-isoleucine [cytosol] + phosphate [cytosol]
   Genes: 527023.3.4051_22.peg or 527023.3.4052_25.peg or 527023.3.4053_24.peg or 527023.3.4054_23.peg or 527023.3.4055_26.peg

101. L-isoleucine reversible transport via proton symport (ILEt2r)
   H+ [extracellular space] + L-isoleucine [extracellular space] <=> H+ [cytosol] + L-isoleucine [cytosol]
   Genes: BTHUR0006_RS07060 or BTHUR0006_RS09010 or BTHUR0006_RS09715 or BTHUR0006_RS03365 or BTHUR0006_RS03975 or BTHUR0006_RS21665

102. Transport of L-Isoleucine  via Sodium Symport (ILEt4)
   L-isoleucine [extracellular space] + Sodium [extracellular space] => L-isoleucine [cytosol] + Sodium [cytosol]
   Genes: 527023.3.2459_28.peg or 527023.3.2460_27.peg or 527023.3.2774_27.peg or 527023.3.3594_27.peg or 527023.3.4035_27.peg or 527023.3.4186_27.peg or 527023.3.963_27.peg

103. Indole-3-pyruvate decarboxylase (INDPYRD), EC 4.1.1.43, 4.1.1.74
   H+ + Indolepyruvate <=> CO2 + indol-3-ylacetaldehyde  (cytosol)
   Genes: BTHUR0006_RS11410

104. isethionate transport via ABC system (ISETACabc)
   ATP [cytosol] + H2O [cytosol] + Isethionic acid [extracellular space] => ADP [cytosol] + H+ [cytosol] + Isethionic acid [cytosol] + phosphate [cytosol]
   Genes: BTHUR0006_RS13575 and BTHUR0006_RS13570 and BTHUR0006_RS13580

105. Isoniazid permease (ISNZDp)
   Isoniazid [extracellular space] <=> Isoniazid [cytosol]

106. L-cysteate transport via ABC system (LCYSTabc)
   L-cysteate(1-) [extracellular space] + ATP [cytosol] + H2O [cytosol] => L-cysteate(1-) [cytosol] + ADP [cytosol] + H+ [cytosol] + phosphate [cytosol]
   Genes: BTHUR0006_RS13575 and BTHUR0006_RS13580 and BTHUR0006_RS13570

107. L-leucine transport via ABC system (LEUabc)
   ATP [cytosol] + H2O [cytosol] + L-leucine [extracellular space] => ADP [cytosol] + H+ [cytosol] + L-leucine [cytosol] + phosphate [cytosol]
   Genes: 527023.3.4051_22.peg or 527023.3.4052_25.peg or 527023.3.4053_24.peg or 527023.3.4054_23.peg or 527023.3.4055_26.peg

108. L-leucine reversible transport via proton symport (LEUt2r)
   H+ [extracellular space] + L-leucine [extracellular space] <=> H+ [cytosol] + L-leucine [cytosol]
   Genes: BTHUR0006_RS21665 or BTHUR0006_RS03975 or BTHUR0006_RS03365 or BTHUR0006_RS09715 or BTHUR0006_RS09010 or BTHUR0006_RS07060

109. Transport of L-Leucine via Sodium Symport (LEUt4)
   L-leucine [extracellular space] + Sodium [extracellular space] => L-leucine [cytosol] + Sodium [cytosol]
   Genes: 527023.3.2459_28.peg or 527023.3.2460_27.peg or 527023.3.2774_27.peg or 527023.3.3594_27.peg or 527023.3.4035_27.peg or 527023.3.4186_27.peg or 527023.3.963_27.peg

110. L-lysine transport out via proton antiport (cytoplasm to extracellular) (LYSt3)
   H+ [extracellular space] + L-lysine [cytosol] => H+ [cytosol] + L-lysine [extracellular space]
   Genes: BTHUR0006_RS04680 or BTHUR0006_RS07765 or BTHUR0006_RS11335 or BTHUR0006_RS09395

111. L-Lactate Reversible Transport via Proton Symport (L_LACt2r)
   H+ [extracellular space] + L-lactate [extracellular space] <=> H+ [cytosol] + L-lactate [cytosol]
   Genes: BTHUR0006_RS02920 or BTHUR0006_RS05770 or BTHUR0006_RS24435

112. maltohexaose transport via ABC system (MALTHXabc)
   ATP [cytosol] + H2O [cytosol] + Maltohexaose [extracellular space] => ADP [cytosol] + H+ [cytosol] + Maltohexaose [cytosol] + phosphate [cytosol]
   Genes: BTHUR0006_RS18695 or BTHUR0006_RS18690 or BTHUR0006_RS18715 or BTHUR0006_RS18700

113. Maltotriose transport via ABC system (MALTTRabc), EC 3.6.3
   ATP [cytosol] + H2O [cytosol] + maltotriose [extracellular space] => ADP [cytosol] + H+ [cytosol] + maltotriose [cytosol] + phosphate [cytosol]
   Genes: BTHUR0006_RS18700 and BTHUR0006_RS18690 and BTHUR0006_RS18715 and BTHUR0006_RS18695

114. maltose transport via ABC system (MALTabc), EC 3.6.3.19
   ATP [cytosol] + H2O [cytosol] + Maltose [extracellular space] => ADP [cytosol] + H+ [cytosol] + Maltose [cytosol] + phosphate [cytosol]
   Genes: BTHUR0006_RS18715 or (BTHUR0006_RS18700 and BTHUR0006_RS18695 and BTHUR0006_RS18690)

115. maltose transport via PEP:Pyr PTS (MALTpts)
   Maltose [extracellular space] + Phosphoenolpyruvate [cytosol] => Maltose 6-phosphate [cytosol] + Pyruvate [cytosol]
   Genes: BTHUR0006_RS18920 and BTHUR0006_RS02455 and unknown gene and BTHUR0006_RS02455

116. D-mannose transport via PEP:Pyr PTS (MANpts)
   D-Mannose [extracellular space] + Phosphoenolpyruvate [cytosol] => D-Mannose 6-phosphate [cytosol] + Pyruvate [cytosol]
   Genes: unknown genes and BTHUR0006_RS18920 and unknown genes

117. Methanol Diffusion (MEOHt2)
   methanol [extracellular space] <=> methanol [cytosol]

118. L-methionyl-L-alanine transport via ABC system (METALAabc)
   ATP [cytosol] + H2O [cytosol] + L-methionyl-L-alanine [extracellular space] => ADP [cytosol] + H+ [cytosol] + L-methionyl-L-alanine [cytosol] + phosphate [cytosol]
   Genes: (BTHUR0006_RS04230 or BTHUR0006_RS06065 or BTHUR0006_RS01055) or (BTHUR0006_RS10430 or BTHUR0006_RS03970 or BTHUR0006_RS01065 or BTHUR0006_RS06075 or BTHUR0006_RS04240) or (BTHUR0006_RS01060 or BTHUR0006_RS06070 or BTHUR0006_RS04235) or (BTHUR0006_RS00820 or BTHUR0006_RS13390 or BTHUR0006_RS08855 or BTHUR0006_RS01005 or BTHUR0006_RS04160 or BTHUR0006_RS13165 or BTHUR0006_RS09610 or BTHUR0006_RS00815 or BTHUR0006_RS06055 or BTHUR0006_RS06085 or BTHUR0006_RS16555 or BTHUR0006_RS16550 or BTHUR0006_RS04250 or BTHUR0006_RS16545)

119. D-methionine transport via ABC system (METDabc)
   ATP [cytosol] + H2O [cytosol] + D-Methionine [extracellular space] => ADP [cytosol] + H+ [cytosol] + D-Methionine [cytosol] + phosphate [cytosol]
   Genes: (BTHUR0006_RS01785 or BTHUR0006_RS00890 or BTHUR0006_RS23645) and (BTHUR0006_RS00880 or BTHUR0006_RS01780 or BTHUR0006_RS23635 or BTHUR0006_RS23640) and unknown gene

120. L-methionine S-oxide transport via ABC system (METSOX1abc)
   ATP [cytosol] + H2O [cytosol] + L-Methionine Sulfoxide [extracellular space] => ADP [cytosol] + H+ [cytosol] + L-Methionine Sulfoxide [cytosol] + phosphate [cytosol]
   Genes: (BTHUR0006_RS01785 or BTHUR0006_RS00890 or BTHUR0006_RS23645) and (BTHUR0006_RS23635 or BTHUR0006_RS01780 or BTHUR0006_RS00880 or BTHUR0006_RS23640) and unknown gene

121. L-methionine R-oxide transport via ABC system (METSOX2abc)
   ATP [cytosol] + H2O [cytosol] + L-methionine-R-sulfoxide [extracellular space] => ADP [cytosol] + H+ [cytosol] + L-methionine-R-sulfoxide [cytosol] + phosphate [cytosol]
   Genes: unknown gene and (BTHUR0006_RS01785 or BTHUR0006_RS23645 or BTHUR0006_RS00890) and (BTHUR0006_RS23635 or BTHUR0006_RS00880 or BTHUR0006_RS01780 or BTHUR0006_RS23640)

122. L-methionine transport via ABC system (METabc)
   ATP [cytosol] + H2O [cytosol] + L-methionine [extracellular space] => ADP [cytosol] + H+ [cytosol] + L-methionine [cytosol] + phosphate [cytosol]
   Genes: 527023.3.1363_25.peg or 527023.3.1364_25.peg or 527023.3.1365_24.peg or 527023.3.1366_23.peg or 527023.3.1776_25.peg or 527023.3.1777_24.peg or 527023.3.1778_23.peg or 527023.3.3666_25.peg or 527023.3.3667_23.peg or 527023.3.3668_24.peg or 527023.3.4722_28.peg or 527023.3.4723_27.peg or 527023.3.4724_26.peg or 527023.3.4725_26.peg

123. L-methionine reversible transport via proton symport (METt2r)
   H+ [extracellular space] + L-methionine [extracellular space] <=> H+ [cytosol] + L-methionine [cytosol]
   Genes: 527023.3.3587.peg

124. Menaquinone Secretion/ Uptake (Menaquinone 8) (MK8t)
   Menaquinone 8 [cytosol] <=> Menaquinone 8 [extracellular space]

125. mannitol transport via PEP:Pyr PTS (MNLpts)
   D-Mannitol [extracellular space] + Phosphoenolpyruvate [cytosol] => D-Mannitol 1-phosphate [cytosol] + Pyruvate [cytosol]
   Genes: unknown genes and BTHUR0006_RS18920 and unknown gene

126. manganese transport in via proton symport (MNt2)
   H+ [extracellular space] + Mn2+ [extracellular space] => H+ [cytosol] + Mn2+ [cytosol]
   Genes: BTHUR0006_RS08865

127. molybdate transport via ABC system (MOBDabc), EC 3.6.3.29
   ATP [cytosol] + H2O [cytosol] + Molybdate [extracellular space] => ADP [cytosol] + H+ [cytosol] + Molybdate [cytosol] + phosphate [cytosol]
   Genes: BTHUR0006_RS00785

128. MOPS transport via ABC system (MOPSabc)
   ATP [cytosol] + H2O [cytosol] + 3-(n-Morpholino)Propanesulfonic Acid [extracellular space] => ADP [cytosol] + H+ [cytosol] + 3-(n-Morpholino)Propanesulfonic Acid [cytosol] + phosphate [cytosol]
   Genes: BTHUR0006_RS13570 and BTHUR0006_RS13580 and BTHUR0006_RS13575

129. methanesulfonate transport via ABC system (periplasm) (MSO3abc)
   ATP [cytosol] + H2O [cytosol] + methanesulfonate [extracellular space] => ADP [cytosol] + H+ [cytosol] + methanesulfonate [cytosol] + phosphate [cytosol]
   Genes: BTHUR0006_RS13580 and BTHUR0006_RS13570 and BTHUR0006_RS13575

130. Uptake of Nicotinic Acid (NACUP)
   Nicotinate [extracellular space] => Nicotinate [cytosol]
   Genes: 527023.3.1822.peg

131. Sodium Proton Antiporter (H:Na Is 1:1) (NAt3_1)
   H+ [extracellular space] + Sodium [cytosol] <=> H+ [cytosol] + Sodium [extracellular space]
   Genes: (BTHUR0006_RS23920 or BTHUR0006_RS04055 or BTHUR0006_RS22425) or BTHUR0006_RS03320 or (unknown gene and BTHUR0006_RS03320)

132. Transport of Ammonium ion (NH4tb), EC 3.2.1.18
   Ammonium [extracellular space] <=> Ammonium [cytosol]

133. nickel transport via ABC system (NIabc), EC 3.6.3.24
   ATP [cytosol] + H2O [cytosol] + nickel [extracellular space] => ADP [cytosol] + H+ [cytosol] + nickel [cytosol] + phosphate [cytosol]
   Genes: BTHUR0006_RS16290

134. NMN permease (NMNP)
   NMN [extracellular space] => NMN [cytosol]
   Genes: 527023.3.3651_8.peg

135. nitrate transport in via proton symport (NO3t2)
   H+ [extracellular space] + Nitrate [extracellular space] => H+ [cytosol] + Nitrate [cytosol]
   Genes: BTHUR0006_RS10110

136. nitrate transport in via nitrite antiport (NO3t7)
   Nitrite [cytosol] + Nitrate [extracellular space] => Nitrite [extracellular space] + Nitrate [cytosol]
   Genes: 527023.3.4276_9.peg

137. O2 transport in via diffusion (O2t5i)
   O2 [extracellular space] => O2 [cytosol]

138. Oxalate secretion by diffusion (OXAte)
   oxalate(2-) [cytosol] => oxalate(2-) [extracellular space]

139. Lead (Pb+2) ABC transporter (PBt)
   ATP [cytosol] + H2O [cytosol] + Lead [cytosol] => ADP [cytosol] + H+ [cytosol] + Lead [extracellular space] + phosphate [cytosol]
   Genes: BTHUR0006_RS17775 or BTHUR0006_RS02265

140. pimelate transport via diffusion, reversible (PIMEtr)
   Pimelate [extracellular space] <=> Pimelate [cytosol]

141. phosphate transport via ABC system (PIabc), EC 3.6.3.27
   ATP [cytosol] + H2O [cytosol] + phosphate [extracellular space] => ADP [cytosol] + H+ [cytosol] + 2 phosphate [cytosol]
   Genes: (BTHUR0006_RS19580 or BTHUR0006_RS03235) and (BTHUR0006_RS03225 or BTHUR0006_RS19590) and (BTHUR0006_RS03230 or BTHUR0006_RS19585) and BTHUR0006_RS19595

142. PIt6b irreversible (PIt6bi)
   H+ [extracellular space] + phosphate [extracellular space] => H+ [cytosol] + phosphate [cytosol]
   Genes: BTHUR0006_RS07120

143. PIt7ir
   3 Sodium [extracellular space] + phosphate [extracellular space] => 3 Sodium [cytosol] + phosphate [cytosol]
   Genes: BTHUR0006_RS03890

144. Pantothenate sodium symporter (PNTOt4)
   Sodium [extracellular space] + (R)-Pantothenate [extracellular space] => Sodium [cytosol] + (R)-Pantothenate [cytosol]
   Genes: 527023.3.3352_1.peg or 527023.3.5673_1.peg

145. Diphosphate export via proton symport (PPIt2e)
   H+ [cytosol] + Diphosphate [cytosol] => H+ [extracellular space] + Diphosphate [extracellular space]
   Genes: BTHUR0006_RS07120

146. Transport of Proline via Pat4 (PROPAT4te)
   L-proline [extracellular space] <=> L-proline [cytosol]
   Genes: BTHUR0006_RS13985

147. L proline transport in via proton symport (PROt2)
   H+ [extracellular space] + L-proline [extracellular space] => H+ [cytosol] + L-proline [cytosol]
   Genes: BTHUR0006_RS13985

148. Na+/Proline-L Symporter (PROt4)
   Sodium [extracellular space] + L-proline [extracellular space] => Sodium [cytosol] + L-proline [cytosol]
   Genes: BTHUR0006_RS05820

149. Putrescine-ABC transport (PTRCabc), EC 3.6.3.31
   ATP [cytosol] + H2O [cytosol] + Putrescine [extracellular space] => ADP [cytosol] + H+ [cytosol] + phosphate [cytosol] + Putrescine [cytosol]
   Genes: unknown genes and BTHUR0006_RS06395 and BTHUR0006_RS06385 and unknown gene and BTHUR0006_RS06380 and BTHUR0006_RS06390

150. riboflavin transport in via proton symport reversible (RIBFLVt2r)
   H+ [extracellular space] + Riboflavin [extracellular space] <=> H+ [cytosol] + Riboflavin [cytosol]
   Genes: BTHUR0006_RS07260

151. salicin transport via PEP:Pyr PTS (SALCpts)
   Phosphoenolpyruvate [cytosol] + Salicin [extracellular space] => Pyruvate [cytosol] + Salicin 6-phosphate [cytosol]
   Genes: BTHUR0006_RS18920 and unknown genes

152. D sorbitol transport via PEPPyr PTS (SBTpts)
   Phosphoenolpyruvate [cytosol] + D-glucitol [extracellular space] => Pyruvate [cytosol] + D-Sorbitol 6-phosphate [cytosol]
   Genes: unknown gene and BTHUR0006_RS18920 and unknown genes

153. sulfate transport in via proton symport (SO4t2)
   H+ [extracellular space] + sulfate [extracellular space] <=> H+ [cytosol] + sulfate [cytosol]
   Genes: BTHUR0006_RS04330

154. spermidine transport via ABC system (SPMDabc), EC 3.6.3.31
   ATP [cytosol] + H2O [cytosol] + Spermidine [extracellular space] => ADP [cytosol] + H+ [cytosol] + phosphate [cytosol] + Spermidine [cytosol]
   Genes: unknown genes and BTHUR0006_RS06395 and unknown gene and BTHUR0006_RS06380 and BTHUR0006_RS06385 and BTHUR0006_RS06390

155. succinate transport via proton symport (SUCCt2r)
   H+ [extracellular space] + Succinate [extracellular space] <=> H+ [cytosol] + Succinate [cytosol]

156. sucrose transport via PEP:Pyr PTS (SUCpts), EC 2.7.1.69
   Phosphoenolpyruvate [cytosol] + Sucrose [extracellular space] => Pyruvate [cytosol] + Sucrose 6-phosphate [cytosol]
   Genes: unknown genes and BTHUR0006_RS18920

157. sulfoacetate transport via ABC system (SULFACabc)
   ATP [cytosol] + H2O [cytosol] + sulfoacetate [extracellular space] => ADP [cytosol] + H+ [cytosol] + phosphate [cytosol] + sulfoacetate [cytosol]
   Genes: BTHUR0006_RS13575 and BTHUR0006_RS13570 and BTHUR0006_RS13580

158. sulfate transport via ABC system (SULabc), EC 3.6.3.25
   ATP [cytosol] + H2O [cytosol] + sulfate [extracellular space] => ADP [cytosol] + H+ [cytosol] + phosphate [cytosol] + sulfate [cytosol]
   Genes: BTHUR0006_RS05240 and BTHUR0006_RS05255 and BTHUR0006_RS05250 and BTHUR0006_RS05245

159. taurine transport via ABC system (TAURabc), EC 3.6.3.36
   ATP [cytosol] + H2O [cytosol] + Taurine [extracellular space] => ADP [cytosol] + H+ [cytosol] + phosphate [cytosol] + Taurine [cytosol]
   Genes: BTHUR0006_RS13575 and BTHUR0006_RS13570 and BTHUR0006_RS13580

160. thiamine transport via ABC system (THMabc)
   ATP [cytosol] + H2O [cytosol] + Thiamin [extracellular space] => ADP [cytosol] + H+ [cytosol] + phosphate [cytosol] + Thiamin [cytosol]
   Genes: 527023.3.1207_24.peg or 527023.3.1208_25.peg or 527023.3.2098_25.peg or 527023.3.2099_23.peg or 527023.3.2100_24.peg or 527023.3.2552_25.peg or 527023.3.2553_24.peg or 527023.3.2554_23.peg

161. trehalose transport via PEP:Pyr PTS (TREpts), EC 2.7.1.69
   Phosphoenolpyruvate [cytosol] + Trehalose [extracellular space] => Pyruvate [cytosol] + alpha,alpha-Trehalose 6-phosphate [cytosol]
   Genes: BTHUR0006_RS18920 and BTHUR0006_RS03015 and unknown gene and BTHUR0006_RS03015

162. thiosulfate transport via ABC system (TSULabc), EC 3.6.3.25
   ATP [cytosol] + H2O [cytosol] + thiosulfate(2-) [extracellular space] => ADP [cytosol] + H+ [cytosol] + phosphate [cytosol] + thiosulfate(2-) [cytosol]
   Genes: BTHUR0006_RS05240 or BTHUR0006_RS05255

163. uracil transport in via proton symport (URAt2)
   H+ [extracellular space] + uracil [extracellular space] => H+ [cytosol] + uracil [cytosol]
   Genes: BTHUR0006_RS18195

164. Urea Transport via Facilitate Diffusion (UREAt)
   Urea [extracellular space] <=> Urea [cytosol]
   Genes: BTHUR0006_RS16285

165. L-valine transport via ABC system (VALabc)
   ATP [cytosol] + H2O [cytosol] + L-valine [extracellular space] => ADP [cytosol] + H+ [cytosol] + phosphate [cytosol] + L-valine [cytosol]
   Genes: 527023.3.4051_22.peg or 527023.3.4052_25.peg or 527023.3.4053_24.peg or 527023.3.4054_23.peg or 527023.3.4055_26.peg

166. L-valine reversible transport via proton symport (VALt2r)
   H+ [extracellular space] + L-valine [extracellular space] <=> H+ [cytosol] + L-valine [cytosol]
   Genes: BTHUR0006_RS21665 or BTHUR0006_RS03975 or BTHUR0006_RS09010 or BTHUR0006_RS03365 or BTHUR0006_RS09715 or BTHUR0006_RS07060

167. L-Valine Transport in via Sodium Symport (VALt4)
   Sodium [extracellular space] + L-valine [extracellular space] => Sodium [cytosol] + L-valine [cytosol]
   Genes: 527023.3.2459_28.peg or 527023.3.2460_27.peg or 527023.3.2774_27.peg or 527023.3.3594_27.peg or 527023.3.4035_27.peg or 527023.3.4186_27.peg or 527023.3.963_27.peg

168. xanthine transport in via proton symport (XANt2)
   H+ [extracellular space] + Xanthine [extracellular space] => H+ [cytosol] + Xanthine [cytosol]
   Genes: 527023.3.1845.peg or 527023.3.3819.peg

169. Major Facilitator (Mfs) Tcdb:2.A.18.6.3 (r1144)
   L-glutamate [extracellular space] + Sodium [extracellular space] => L-glutamate [cytosol] + Sodium [cytosol]
   Genes: BTHUR0006_RS06790 or BTHUR0006_RS24490

170. Major Facilitator(MFS) TCDB:2.A.1.14.6 (r2137)
   Chloride [extracellular space] <=> Chloride [cytosol]
   Genes: BTHUR0006_RS25595

171. Major Facilitator (Mfs) Tcdb:2.A.18.8.1 (r2471)
   H+ [extracellular space] + L-serine [extracellular space] => H+ [cytosol] + L-serine [cytosol]
   Genes: BTHUR0006_RS03350 or (BTHUR0006_RS16110 or BTHUR0006_RS14870)

172. Major Facilitator (Mfs) Tcdb:2.A.1.44.1 (r2526)
   L-serine [extracellular space] <=> L-serine [cytosol]
   Genes: 527023.3.5299_11.peg or 527023.3.5549_11.peg

173. 7-Aminoclonazepam transport, reversible, hypothetical reaction (t7ACZP)
   7-Aminoclonazepam [extracellular space] <=> 7-Aminoclonazepam [cytosol]

174. 7-Amino Nitrozepam transport, reversible, hypothetical reaction (tANZP)
   7-Amino Nitrozepam [extracellular space] <=> 7-Amino Nitrozepam [cytosol]

175. Chloramphenicol transport, reversible, hypothetical reaction (tCAP)
   Chloramphenicol [extracellular space] <=> Chloramphenicol [cytosol]

176. Clonazepam transport, reversible, hypothetical reaction (tCZP)
   Clonazepam [extracellular space] <=> Clonazepam [cytosol]

177. Nitrosochloramphenicol transport, reversible, hypothetical reaction (tNCAP)
   Nitrosochloramphenicol [extracellular space] <=> Nitrosochloramphenicol [cytosol]

178. Nitrazepam transport, reversible, hypothetical reaction (tNZP)
   Nitrazepam, Benzalin, Neozepam [extracellular space] <=> Nitrazepam, Benzalin, Neozepam [cytosol]

179. Copper transport via ABC system (Cuabc), EC 3.6.3.4
   ATP [cytosol] + Cu2+ [extracellular space] + H2O [cytosol] => ADP [cytosol] + Cu2+ [cytosol] + H+ [cytosol] + phosphate [cytosol]
   Genes: BTHUR0006_RS17775 or BTHUR0006_RS02265

180. Copper export via ATPase (Cut1), EC 3.6.3, 3.6.3.4
   ATP [cytosol] + Cu2+ [cytosol] + H2O [cytosol] => ADP [cytosol] + Cu2+ [extracellular space] + H+ [cytosol] + phosphate [cytosol]
   Genes: BTHUR0006_RS17775 or BTHUR0006_RS02265

181. magnesium transport via ABC system (MG2abc), EC 3.6.3.2
   ATP [cytosol] + H2O [cytosol] + magnesium [extracellular space] => ADP [cytosol] + H+ [cytosol] + magnesium [cytosol] + phosphate [cytosol]

182. magnesium transport in/out via permease (no H+) (MGt5)
   magnesium [cytosol] <=> magnesium [extracellular space]
   Genes: BTHUR0006_RS19115 or BTHUR0006_RS09655 or BTHUR0006_RS14695

183. D-ribose transport out via ABC system (RIBABCte)
   ATP [cytosol] + H2O [cytosol] + D-ribose [cytosol] => ADP [cytosol] + H+ [cytosol] + phosphate [cytosol] + D-ribose [extracellular space]
   Genes: BTHUR0006_RS03175 and BTHUR0006_RS03165 and BTHUR0006_RS03180 and BTHUR0006_RS03170

184. D-ribose transport via ABC system (RIBabc), EC 3.6.3.17
   ATP [cytosol] + H2O [cytosol] + D-ribose [extracellular space] => ADP [cytosol] + H+ [cytosol] + phosphate [cytosol] + D-ribose [cytosol]
   Genes: BTHUR0006_RS03175 and BTHUR0006_RS03165 and BTHUR0006_RS03180 and BTHUR0006_RS03170